One subsystem of ZS_bin_17_pep (JianfengLiu1/Biohydrogen_GEMs_iMeta), a genome-scale metabolic model of an organism or community that the file does not name: 5 reactions and 3 genes.
The model file names no subsystems; reactions are grouped by the subsystem or pathway that their identifiers have in BiGG, VMH, KEGG or MetaCyc, so a group may be only a fragment of its pathway.

1. ABG4t2
   4-aminobenzoate-glutamate [extracellular space] + H+ [extracellular space] -> 4-aminobenzoate-glutamate [cytosol] + H+ [cytosol]
   Genes: ZS_bin_17_GM001341

2. CAt6
   Calcium [cytosol] + Sodium [extracellular space] <-> Calcium [extracellular space] + Sodium [cytosol]

3. GALt2_3
   Beta D-Galactose [extracellular space] + H+ [extracellular space] -> Beta D-Galactose [cytosol] + H+ [cytosol]

4. NAt6
   H+ [extracellular space] + Sodium [extracellular space] -> H+ [cytosol] + Sodium [cytosol]
   Genes: ZS_bin_17_GM001613

5. Major Facilitator(MFS) TCDB:2.A.1.14.6
   Sodium [extracellular space] + Phosphate [extracellular space] -> Sodium [cytosol] + Phosphate [cytosol]
   Genes: ZS_bin_17_GM000474

Genes: ZS_bin_17_GM001341, ZS_bin_17_GM001613, ZS_bin_17_GM000474

Subsystem: Secondary transporters